A KEGG organism pathway
Organism: Methanosarcina barkeri 227 (Prokaryotes > Archaea > Methanobacteriota > Methanosarcina)
The steps and any description are KEGG's general ones. This genome's genes are matched to them by orthology.

Reaction sequence 1
1. D-Fructose 6-phosphate <=> D-Mannose 6-phosphate. D-Mannose 6-phosphate <=> D-Fructose 6-phosphate (R00772, EC 5.3.1.8). Catalysed by mannose-1-phosphate guanylyltransferase / mannose-6-phosphate isomerase: MSBR2_2683, MSBR2_2685.
2. D-Mannose 6-phosphate <=> D-Mannose 1-phosphate (R01818, EC 5.4.2.8). Catalysed by phosphomannomutase / phosphoglucomutase: MSBR2_2057, MSBR2_0205.
3. D-Mannose 1-phosphate => GDP-mannose. GTP + D-Mannose 1-phosphate <=> Diphosphate + GDP-mannose (R00885, EC 2.7.7.13). Catalysed by mannose-1-phosphate guanylyltransferase: MSBR2_1650; mannose-1-phosphate guanylyltransferase / mannose-6-phosphate isomerase: MSBR2_2683, MSBR2_2685.

Further reactions
  D-Fructose => D-Fructose 6-phosphate. ATP + D-Fructose <=> ADP + D-Fructose 6-phosphate (R00760, EC 2.7.1.4). Catalysed by fructokinase: MSBR2_0645.
  D-Fructose 1,6-bisphosphate => D-Fructose 6-phosphate. D-Fructose 1,6-bisphosphate + H2O <=> D-Fructose 6-phosphate + Orthophosphate (R00762, EC 3.1.3.11). Catalysed by fructose-1,6-bisphosphatase II: MSBR2_2516.
  D-Fructose 1,6-bisphosphate <=> D-Glyceraldehyde 3-phosphate. D-Fructose 1,6-bisphosphate <=> Glycerone phosphate + D-Glyceraldehyde 3-phosphate (R01068, EC 4.1.2.13). Catalysed by fructose-bisphosphate aldolase / 6-deoxy-5-ketofructose 1-phosphate synthase: MSBR2_2738; fructose-bisphosphate aldolase / 2-amino-3,7-dideoxy-D-threo-hept-6-ulosonate synthase: MSBR2_2087, MSBR2_2305.
  D-Glyceraldehyde 3-phosphate <=> Glycerone phosphate (R01015, EC 5.3.1.1). Catalysed by triosephosphate isomerase (TIM): MSBR2_2312.
  D-Fructose 1-phosphate <=> Glycerone phosphate + D-Glyceraldehyde (R02568, EC 4.1.2.13). Catalysed by fructose-bisphosphate aldolase / 6-deoxy-5-ketofructose 1-phosphate synthase: MSBR2_2738; fructose-bisphosphate aldolase / 2-amino-3,7-dideoxy-D-threo-hept-6-ulosonate synthase: MSBR2_2087, MSBR2_2305.
  L-Fuculose 1-phosphate => (S)-Lactaldehyde + Glycerone phosphate. L-Fuculose 1-phosphate <=> Glycerone phosphate + (S)-Lactaldehyde (R02262, EC 4.1.2.17). Catalysed by L-fuculose-phosphate aldolase: MSBR2_2034.

This pathway is Fructose and mannose metabolism - Methanosarcina barkeri 227.
KEGG pathway mbar00051
Class: Metabolism > Carbohydrate metabolism

Modules complete in this genome
  GDP-Man biosynthesis, Fru-6P => GDP-Man (M01000)
